One subsystem of Model Exported from COBRA Toolbox (emilpaulitz/PCM), a genome-scale metabolic model of Arabidopsis thaliana: 3 reactions and 4 genes.

reaction | equation | compartment | EC | gene rule | PMID
(spontaneous) | L-glutamic ⇌ H2O, water + H+, proton + (S)-1-pyrroline-5-carboxylate | chloroplast | - | - | -
L-arginine amidinohydrolase | H2O, water + L-Arginine ⇌ L-Ornithine + Urea | chloroplast | 3.5.3.1 | ARGAH2 [At4g08870] | -
L-ornithine:2-oxo-acid aminotransferase | alpha-Ketoglutarate, 2-Oxoglutarate + L-Ornithine + H+, proton ⇌ Glutamate + L-glutamic | chloroplast | 2.6.1.13 | GRMZM2G119583_T02.CDS or GRMZM2G119583_T01.CDS or GRMZM2G005973_T01.CDS | -

Subsystem: MetaCyc:L-Ndelta-acetylornithine biosynthesis